Phosphatidylcholine Biosynthesis PC(22:5(4Z,7Z,10Z,13Z,16Z)/15:0) (SMP0166699, PW168368)

Organism: Rattus norvegicus
Category: Metabolite Pathway / Metabolic
Propagated by homology from PW015784

Description
Phosphatidylcholines (PC) are a class of phospholipids that incorporate a phosphocholine headgroup into a diacylglycerol backbone. They are the most abundant phospholipid in eukaryotic cell membranes and has both structural and signalling roles. In eukaryotes, there exist two phosphatidylcholine biosynthesis pathways: the Kennedy pathway and the methylation pathway. The Kennedy pathway begins with the direct phosphorylation of free choline into phosphocholine followed by conversion into CDP-choline and subsequently phosphatidylcholine. It is the major synthesis route in animals. The methylation pathway involves the 3 successive methylations of phosphatidylethanolamine to form phosphatidylcholine. The first reaction of the Kennedy pathway involves the cytosol-localized enzyme choline/ethanolamine kinase catalyzing the conversion of choline into phosphocholine. Second, choline-phosphate cytidylyltransferase, localized to the endoplasmic reticulum membrane, catalyzes the conversion of phosphocholine to CDP-choline. Last, choline/ethanolaminephosphotransferase catalyzes phosphatidylcholine biosynthesis from CDP-choline. It requires either magnesium or manganese ions as cofactors. A parallel Kennedy pathway forms phosphatidylethanolamine from ethanolamine - the only difference being a different enzyme, ethanolamine-phosphate cytidylyltransferase, catalyzing the second step. Phosphatidylethanolamine is also synthesized from phosphatidylserine in the mitochondrial membrane by phosphatidylserine decarboxylase. Phosphatidylethanolamine funnels into the methylation pathway in which phosphatidylethanolamine N-methyltransferase (PEMT) then catalyzes three sequential N-methylation steps to convert phosphatidylethanolamine to phosphatidylcholine. PEMT uses S-adenosyl-L-methionine as a methyl donor.

Reactions among these elements
1. Ethanolamine + Adenosine triphosphate => O-Phosphoethanolamine + Adenosine diphosphate + Hydrogen Ion; enzyme: Choline/ethanolamine kinase (Chka)
2. Cytidine triphosphate + O-Phosphoethanolamine => Pyrophosphate + CDP-ethanolamine; enzyme: Ethanolamine-phosphate cytidylyltransferase (Pcyt2)
3. CDP-ethanolamine + DG(22:5(4Z,7Z,10Z,13Z,16Z)/15:0/0:0) => Cytidine monophosphate + PE(22:5(4Z,7Z,10Z,13Z,16Z)/15:0); enzyme: Choline/ethanolaminephosphotransferase
4. S-Adenosylmethionine + PE(22:5(4Z,7Z,10Z,13Z,16Z)/15:0) => S-Adenosylhomocysteine + PE-NMe(22:5(4Z,7Z,10Z,13Z,16Z)/15:0); enzyme: Phosphatidylethanolamine N-methyltransferase
5. PE-NMe(22:5(4Z,7Z,10Z,13Z,16Z)/15:0) + S-Adenosylmethionine => PE-NMe2(22:5(4Z,7Z,10Z,13Z,16Z)/15:0) + S-Adenosylhomocysteine; enzyme: Phosphatidylethanolamine N-methyltransferase
6. S-Adenosylmethionine + PE-NMe2(22:5(4Z,7Z,10Z,13Z,16Z)/15:0) => S-Adenosylhomocysteine + PC(22:5(4Z,7Z,10Z,13Z,16Z)/15:0); enzyme: Phosphatidylethanolamine N-methyltransferase
7. Choline + Adenosine triphosphate => Phosphorylcholine + Adenosine diphosphate; enzyme: Choline/ethanolamine kinase (Chka)
8. Phosphorylcholine + Cytidine triphosphate + Hydrogen Ion => CDP-Choline + Pyrophosphate; enzyme: Choline-phosphate cytidylyltransferase (Pcyt1a)
9. CDP-Choline + DG(22:5(4Z,7Z,10Z,13Z,16Z)/15:0/0:0) => Cytidine monophosphate + Hydrogen Ion + PC(22:5(4Z,7Z,10Z,13Z,16Z)/15:0); enzyme: Choline/ethanolaminephosphotransferase
10. Phosphorylcholine => CDP-Choline; enzyme: Choline-phosphate cytidylyltransferase A (Pcyt2)
11. PS(22:5(4Z,7Z,10Z,13Z,16Z)/15:0) => PE(22:5(4Z,7Z,10Z,13Z,16Z)/15:0) + Carbon dioxide; enzyme: Phosphatidylserine decarboxylase

Proteins
Ethanolamine-phosphate cytidylyltransferase (Pcyt2, Q6AZ30); Ethanolamine-phosphate cytidylyltransferase (Pcyt2, O88637); Phosphatidylethanolamine N-methyltransferase (Pemt, Q08388); Phosphatidylethanolamine N-methyltransferase (Pemt, Q5BK89); Choline-phosphate cytidylyltransferase; Choline/ethanolamine kinase; Choline/EthanolaminePhosphoTransferase

Genes in the diagram
Pcyt1b, Etnk2, Selenoi, Pisd

Metabolites
Adenosine diphosphate; Adenosine triphosphate; Carbon dioxide; CDP-Choline; CDP-ethanolamine; Choline; Cytidine monophosphate; Cytidine triphosphate; DG(22:5(4Z,7Z,10Z,13Z,16Z)/15:0/0:0); Ethanolamine; Hydrogen Ion; O-Phosphoethanolamine; PC(22:5(4Z,7Z,10Z,13Z,16Z)/15:0); PE(22:5(4Z,7Z,10Z,13Z,16Z)/15:0); PE-NMe(22:5(4Z,7Z,10Z,13Z,16Z)/15:0); PE-NMe2(22:5(4Z,7Z,10Z,13Z,16Z)/15:0); Phosphorylcholine; PS(22:5(4Z,7Z,10Z,13Z,16Z)/15:0); Pyrophosphate; S-Adenosylhomocysteine; S-Adenosylmethionine

References
PMID 10493918, PMID 15489334, PMID 22673903, PMID 15057822